Phosphatidylethanolamine Biosynthesis PE(22:2(13Z,16Z)/22:2(13Z,16Z)) (SMP0015715, PW016587)

Organism: Homo sapiens
Category: Metabolite Pathway / Metabolic

Description
Phosphatidylethanolamines (PE) are a class of phospholipids that incorporate a phosphoric acid headgroup into a diacylglycerol backbone. They are the second most abundant phospholipid in eukaryotic cell membranes, and contrary to phosphatidylcholine, it is concentrated with phosphatidylserine in the cell membrane's inner leaflet. In Homo sapiens, there exist two phosphatidylethanolamine biosynthesis pathways. In the visualization, all enzymes that are dark green in colour are membrane-localized. The first pathway synthesizes phosphatidylethanolamine from ethanolamine via the Kennedy pathway. First, the cytosol-localized enzyme choline/ethanolamine kinase catalyzes the conversion of choline into phosphocholine. Second, choline-phosphate cytidylyltransferase, localized to the endoplasmic reticulum membrane, catalyzes the conversion of phosphocholine to CDP-choline. Last, choline/ethanolaminephosphotransferase catalyzes phosphatidylcholine biosynthesis from CDP-choline. It requires either magnesium or manganese ions as cofactors. Phosphatidylethanolamine is also synthesized from phosphatidylserine at the mitochondrial inner membrane by phosphatidylserine decarboxylase. Phosphatidylserine, itself, is synthesized using a base-exchange reaction with phosphatidylcholine. This reaction is catalyzed by phosphatidylserine synthase which is located in the endoplasmic reticulum membrane.

Proteins
Phosphatidylserine synthase 1 (PTDSS1, P48651); Phosphatidylserine decarboxylase proenzyme (PISD, Q9UG56); Ethanolamine-phosphate cytidylyltransferase (PCYT2, Q99447); Choline/ethanolaminephosphotransferase 1 (CEPT1, Q9Y6K0); Choline kinase alpha (CHKA, P35790)

Metabolites
Adenosine diphosphate; Adenosine triphosphate; CDP-Ethanolamine; Carbon dioxide; Choline; Cytidine monophosphate; Cytidine triphosphate; DG(22:2(13Z,16Z)/22:2(13Z,16Z)/0:0); Ethanolamine; Hydrogen Ion; L-Serine; O-Phosphoethanolamine; PC(22:2(13Z,16Z)/22:2(13Z,16Z)); PE(22:2(13Z,16Z)/22:2(13Z,16Z)); PS(22:2(13Z,16Z)/22:2(13Z,16Z)); Pyrophosphate

Reactions
1. Ethanolamine + Adenosine triphosphate => Adenosine diphosphate + Hydrogen Ion + O-Phosphoethanolamine; catalysed by Choline kinase alpha (CHKA); EC 2.7.1.82
2. Cytidine triphosphate + O-Phosphoethanolamine => CDP-Ethanolamine + Pyrophosphate; catalysed by Ethanolamine-phosphate cytidylyltransferase (PCYT2); EC 2.7.7.14
3. CDP-Ethanolamine + DG(22:2(13Z,16Z)/22:2(13Z,16Z)/0:0) => Cytidine monophosphate + PE(22:2(13Z,16Z)/22:2(13Z,16Z)); catalysed by Choline/ethanolaminephosphotransferase 1 (CEPT1)
4. PC(22:2(13Z,16Z)/22:2(13Z,16Z)) + L-Serine => PS(22:2(13Z,16Z)/22:2(13Z,16Z)) + Choline; catalysed by Phosphatidylserine synthase 1 (PTDSS1); EC 2.7.8.-
5. PS(22:2(13Z,16Z)/22:2(13Z,16Z)) => Carbon dioxide + PE(22:2(13Z,16Z)/22:2(13Z,16Z)); catalysed by Phosphatidylserine decarboxylase proenzyme (PISD)

Linked pathways
Phosphatidylcholine Biosynthesis via PC(22:2(13Z,16Z)/22:2(13Z,16Z))

References
PMID 22791820, PMID 10893425, PMID 19915674, PMID 1618328, PMID 16554811, PMID 15489334, PMID 9083101, PMID 14702039